erythritol biosynthesis I in an organism or community that the file does not name
Subsystem of L_lactis_NZ9000 (DriesClose/Validation-PaRMMoSaHN), a genome-scale metabolic model of an organism or community that the file does not name. It holds 4 reactions and 5 genes.

1. Ethanol:NADP+ oxidoreductase (rxn00536_c0), EC 1.1.1.2
   NADP + Ethanol <-> H+ + NADPH + Acetaldehyde  (cytosol)
   Genes: KDHFCO_12640

2. Glycerol:NADP+ oxidoreductase (rxn00765_c0), EC 1.1.1.21, 1.1.1.139
   NADP + Glycerol <-> H+ + NADPH + D-Glyceraldehyde  (cytosol)
   Genes: KDHFCO_01455 or KDHFCO_01865 or KDHFCO_06540 or KDHFCO_10675 or KDHFCO_12640

3. indole-3-ethanol:NADP+ oxidoreductase (rxn01939_c0), EC 1.1.1.2
   NADP + Tryptophol <-> H+ + NADPH + Indoleacetaldehyde  (cytosol)
   Genes: KDHFCO_12640

4. 6-Hydroxyhexanoate:NADP+ oxidoreductase (rxn03546_c0), EC 1.1.1.2
   NADP + 6-Hydroxyhexanoate <-> H+ + NADPH + 6-Oxohexanoate  (cytosol)
   Genes: KDHFCO_12640